Generated by homology with MetaCyc database (JunGeng/Microbiota-D3): pyrimidine deoxyribonucleosides degradation
Organism: Mitsuokella multacida DSM 20544
3 reactions and 2 genes.

reaction | equation | compartment | EC | gene rule | PMID
CYTIDEAM-RXN: 2'-deoxycytidine deaminase | 2'-deoxycytidine + H+ + H2O -> ammonium + 2'-deoxyuridine | system | 3.5.4.5 | MITSMUL_RS04680 | -
URA-PHOSPH-RXN: uracil phosphorylase;2'-deoxyuridine phosphorylase | 2'-deoxyuridine + phosphate <-> 2-deoxy-alpha-D-ribose 1-phosphate + uracil | system | 2.4.2.3, 2.4.2.2 | MITSMUL_RS04675 | -
THYM-PHOSPH-RXN: thymidine phosphorylase | phosphate + thymidine <-> 2-deoxy-alpha-D-ribose 1-phosphate + thymine | system | 2.4.2.2, 2.4.2.4 | MITSMUL_RS04675 | -

Genes: MITSMUL_RS04680, MITSMUL_RS04675